FUCDEGRA-NP in Nostoc punctiforme
Subsystem of Nostoc-punctiforme (paromita98/RECONSTRUCTION-OF-GENOME-SCALE-METABOLIC-MODEL), a genome-scale metabolic model of Nostoc punctiforme. It holds 4 reactions.

1. L-Rhamnofuranose:NAD+ 1-oxidoreductase, EC 1.1.1.173
   NAD + L-Rhamnofuranose ⇌ H+ + NADH + L-Rhamno-1,4-lactone  (cytosol)

2. L-rhamno-1,4-lactone lactonohydrolase, EC 3.1.1.65
   H2O + L-Rhamno-1,4-lactone ⇌ H+ + L-Rhamnonate  (cytosol)

3. L-fucose:NAD+ 1-oxidoreductase, EC 1.1.1.173
   NAD + L-Fucose ⇌ H+ + NADH + L-Fucono-1,5-lactone  (cytosol)

4. L-fuconolactone hydrolase, EC 3.1.1.65
   H2O + L-Fucono-1,5-lactone → H+ + L-Fuconate  (cytosol)